One subsystem of AGORA2 Staphylococcus aureus subsp aureus CIG2018, a genome-scale metabolic model of Staphylococcus aureus subsp aureus CIG2018, version 2.01: 161 reactions and 23 genes (part 2 of 2).

- CDP-1,2-diisotetradecanoylglycerol (12-methyl-tridecanoyl, iso-C14) + Glycerol 3-phosphate => CMP + H+ + Phosphatidylglycerophosphate (12-methyltridecanoyl, iso-C14) in the cytosol. isotetradecanoyl-CDPdiacylglycerolsn-glycerol-3-phosphate 3-phosphatidyltransferase (EC 2.7.8.5), encoded by DH52_RS12120.
- Glycerol 3-phosphate + H+ + fa3coa,Iso-C15:0 CoA Isopentadecanoyl-CoA => 1-isopentadecanoyl-sn-glycerol 3-phosphate (13-methyl-tetradecanoyl, iso-C15) + CoA in the cytosol. isopentadecanoyl-glycerol-3-phosphate O-acyltransferase (EC 2.3.1.15), encoded by DH52_RS12620 and DH52_RS11815.
- 1-isopentadecanoyl-sn-glycerol 3-phosphate (13-methyl-tetradecanoyl, iso-C15) + fa3coa,Iso-C15:0 CoA Isopentadecanoyl-CoA => CoA + H+ + 1,2-diisopentadecanoyl-sn-glycerol 3-phosphate (13-methyl-tetradecanoyl, iso-C15) in the cytosol. isopentadecanoyl-1-acylglycerol-3-phosphate O-acyltransferase (EC 2.3.1.51), encoded by DH52_RS14540.
- CTP + H+ + 1,2-diisopentadecanoyl-sn-glycerol 3-phosphate (13-methyl-tetradecanoyl, iso-C15) => CDP-1,2-diisopentadecanoylglycerol (13-methyl-tetradecanoyl, iso-C15) + Diphosphate in the cytosol. isopentadecanoyl-phosphatidate cytidylyltransferase (EC 2.7.7.41), encoded by DH52_RS12010.
- CDP-1,2-diisopentadecanoylglycerol (13-methyl-tetradecanoyl, iso-C15) + Glycerol 3-phosphate => CMP + H+ + Phosphatidylglycerophosphate (13-methyltetradecanoyl, iso-C15) in the cytosol. isopentadecanoyl-CDPdiacylglycerolsn-glycerol-3-phosphate 3-phosphatidyltransferase (EC 2.7.8.5), encoded by DH52_RS12120.
- Glycerol 3-phosphate + H+ + fa6coa,Iso-C16:0 CoA Isohexadecanoyl-CoA => 1-isohexadecanoyl-sn-glycerol 3-phosphate (14-methyl-pentadecanoyl, iso-C16) + CoA in the cytosol. isohexadecanoyl-glycerol-3-phosphate O-acyltransferase (EC 2.3.1.15), encoded by DH52_RS12620 and DH52_RS11815.
- 1-isohexadecanoyl-sn-glycerol 3-phosphate (14-methyl-pentadecanoyl, iso-C16) + fa6coa,Iso-C16:0 CoA Isohexadecanoyl-CoA => CoA + H+ + 1,2-diisohexadecanoyl-sn-glycerol 3-phosphate (14-methyl-pentadecanoyl, iso-C16) in the cytosol. isohexadecanoyl-1-acylglycerol-3-phosphate O-acyltransferase (EC 2.3.1.51), encoded by DH52_RS14540.
- CTP + H+ + 1,2-diisohexadecanoyl-sn-glycerol 3-phosphate (14-methyl-pentadecanoyl, iso-C16) => CDP-1,2-diisohexadecanoylglycerol (14-methyl-pentadecanoyl, iso-C16) + Diphosphate in the cytosol. isohexadecanoyl-phosphatidate cytidylyltransferase (EC 2.7.7.41), encoded by DH52_RS12010.
- CDP-1,2-diisohexadecanoylglycerol (14-methyl-pentadecanoyl, iso-C16) + Glycerol 3-phosphate => CMP + H+ + Phosphatidylglycerophosphate (14-methylpentadecanoyl, iso-C16) in the cytosol. isohexadecanoyl-CDPdiacylglycerolsn-glycerol-3-phosphate 3-phosphatidyltransferase (EC 2.7.8.5), encoded by DH52_RS12120.
- Glycerol 3-phosphate + fa11coa, Iso-C17:0 CoA Isoheptadecanoyl-CoA => 1-isoheptadecanoyl-sn-glycerol 3-phosphate (15-methyl-hexadecanoyl, iso-C17) + CoA in the cytosol. isoheptadecanoyl-glycerol-3-phosphate O-acyltransferase (EC 2.3.1.15), encoded by DH52_RS11815 and DH52_RS12620.
- 1-isoheptadecanoyl-sn-glycerol 3-phosphate (15-methyl-hexadecanoyl, iso-C17) + fa11coa, Iso-C17:0 CoA Isoheptadecanoyl-CoA => CoA + 1,2-diisoheptadecanoyl-sn-glycerol 3-phosphate (15-methyl-hexadecanoyl, iso-C17) in the cytosol. isoheptadecanoyl-1-acylglycerol-3-phosphate O-acyltransferase (EC 2.3.1.51), encoded by DH52_RS14540.
- CTP + H+ + 1,2-diisoheptadecanoyl-sn-glycerol 3-phosphate (15-methyl-hexadecanoyl, iso-C17) => CDP-1,2-diisoheptadecanoylglycerol (15-methyl-hexadecanoyl, iso-C17) + Diphosphate in the cytosol. isoheptadecanoyl-phosphatidate cytidylyltransferase (EC 2.7.7.41), encoded by DH52_RS12010.
- CDP-1,2-diisoheptadecanoylglycerol (15-methyl-hexadecanoyl, iso-C17) + Glycerol 3-phosphate => CMP + H+ + Phosphatidylglycerophosphate (15-methyl-hexadecanoyl, iso-C17) in the cytosol. isoheptadecanoyl-CDPdiacylglycerolsn-glycerol-3-phosphate 3-phosphatidyltransferase (EC 2.7.8.5), encoded by DH52_RS12120.
- H2O + Phosphatidylglycerophosphate (15-methyl-hexadecanoyl, iso-C17) => Phosphatidylglycerol (15-methyl-hexadecanoyl, iso-C17) + phosphate in the cytosol. isoheptadecanoyl-Phosphatidylglycerophosphate phosphohydrolase (EC 3.1.3.27), no gene assigned.
- CDP-1,2-diisoheptadecanoylglycerol (15-methyl-hexadecanoyl, iso-C17) + L-serine => CMP + H+ + Phosphatidylserine (15-methyl-hexadecanoyl, iso-C17) in the cytosol. isoheptadecanoyl-CDPdiacylglycerol-serine O-phosphatidyltransferase (EC 2.7.8.8), no gene assigned.
- H+ + Phosphatidylserine (15-methyl-hexadecanoyl, iso-C17) => CO2 + Phosphatidylethanolamine (15-methyl-hexadecanoyl, iso-C17) in the cytosol. isoheptadecanoyl-phosphatidylserine decarboxylase (EC 4.1.1.65), no gene assigned.
- H2O + 1,2-diisoheptadecanoyl-sn-glycerol 3-phosphate (15-methyl-hexadecanoyl, iso-C17) => 1,2-Diisoheptadecanoyl-sn-glycerol + phosphate in the cytosol. isoheptadecanoyl-phosphatidic acid phosphatase (EC 3.1.3.4), no gene assigned.
- 1,2-Diisoheptadecanoyl-sn-glycerol + ATP => ADP + H+ + 1,2-diisoheptadecanoyl-sn-glycerol 3-phosphate (15-methyl-hexadecanoyl, iso-C17) in the cytosol. isoheptadecanoyl-Diacylglycerol kinase (EC 2.7.1.107), encoded by DH52_RS0103295.
- CTP + Glycerol 3-phosphate + H+ => CDPglycerol + Diphosphate in the cytosol. glycerol-3-phosphate cytidylyltransferase (EC 2.7.7.39), encoded by DH52_RS08790.
- Glycerol 3-phosphate + NAD+ <=> Dihydroxyacetone phosphate + H+ + NADH in the cytosol. Glycerol-3-Phosphate Dehydrogenase (NAD) (EC 1.1.1.94), encoded by DH52_RS13270.
- Dihydroxyacetone phosphate + H2O => glycerone + phosphate in the cytosol. Alkaline Phosphatase (EC 3.1.3.1), encoded by DH52_RS06085.
- Glycerol 3-phosphate + NADP+ => Dihydroxyacetone phosphate + H+ + NADPH in the cytosol. glycerol-3-phosphate dehydrogenase (NADP) (EC 1.1.1.94), encoded by DH52_RS13270.
- Glycerol 3-phosphate + Ubiquinone-8 => Dihydroxyacetone phosphate + Ubiquinol-8 in the cytosol. glycerol-3-phosphate dehydrogenase (ubiquinone-8) (EC 1.1.99.5), encoded by DH52_RS12205.
- Glycerol 3-phosphate + Menaquinone 8 => Dihydroxyacetone phosphate + Menaquinol 8 in the cytosol. glycerol-3-phosphate dehydrogenase (menaquinone-8) (EC 1.1.99.5), encoded by DH52_RS12205.
- 2-Demethylmenaquinone 8 + Glycerol 3-phosphate => 2-Demethylmenaquinol 8 + Dihydroxyacetone phosphate in the cytosol. glycerol-3-phosphate dehydrogenase (demethylmenaquinone-8) (EC 1.1.99.5), encoded by DH52_RS12205.
- FAD + Glycerol 3-phosphate => Dihydroxyacetone phosphate + FADH2 in the cytosol. glycerol 3 phosphate dehydrogenase FAD irreversible, encoded by DH52_RS12205.
- CDP-1,2-dioctadecanoylglycerol + L-serine => CMP + H+ + phosphatidylserine (dioctadecanoyl, n-C18:0) in the cytosol. Phosphatidylserine syntase (n-C18:0) (EC 2.7.8.8), no gene assigned.
- H+ + phosphatidylserine (dioctadecanoyl, n-C18:0) => CO2 + phosphatidylethanolamine (dioctadecanoyl, n-C18:0) in the cytosol. Phosphatidylserine decarboxylase (n-C18:0) (EC 4.1.1.65), no gene assigned.
- 1,2-Dianteisopentadecanoyl-sn-glycerol + UDPglucose <=> H+ + Monoglucosyl-1,2 dianteisopentadecanoylglycerol + UDP in the cytosol. anteisopentadecanoyl-UDP-glucosyltransferase (monoglucosyl), encoded by DH52_RS10385.
- Monoglucosyl-1,2 dianteisopentadecanoylglycerol + UDPglucose <=> Diglucosyl-1,2 dianteisopentadecanoylglycerol + H+ + UDP in the cytosol. anteisopentadecanoyl-UDP-glucosyltransferase (diglucosyl), encoded by DH52_RS10385.
- Acetyl-CoA + H2O + 2,3,4,5-Tetrahydrodipicolinate <=> N Acetyl L 2 amino 6 oxopimelate + CoA in the cytosol. apolipoprotein N acyl transferase (EC 2.3.1.-), encoded by 931450.3.1319.peg.
- ATP + CoA + Pimelate => AMP + Pimeloyl-CoA + Diphosphate in the cytosol. 6-carboxyhexanoate-CoA ligase (EC 6.2.1.14), no gene assigned.
- 1,2-Diacyl-sn-glycerol (didodecanoyl, n-C12:0) + ATP => ADP + H+ + 1,2-didodecanoyl-sn-glycerol 3-phosphate in the cytosol. diacylglycerol kinase (n-C12:0) (EC 2.7.1.107), encoded by DH52_RS0103295.
- 1,2-Diacyl-sn-glycerol (ditetradecanoyl, n-C14:0) + ATP => ADP + H+ + 1,2-ditetradecanoyl-sn-glycerol 3-phosphate in the cytosol. diacylglycerol kinase (n-C14:0) (EC 2.7.1.107), encoded by DH52_RS0103295.
- 1,2-Diacyl-sn-glycerol (ditetradec-7-enoyl, n-C14:1) + ATP => ADP + H+ + 1,2-ditetradec-7-enoyl-sn-glycerol 3-phosphate in the cytosol. diacylglycerol kinase (n-C14:1) (EC 2.7.1.107), encoded by DH52_RS0103295.
- 1,2-Diacyl-sn-glycerol (dihexadecanoyl, n-C16:0) + ATP => ADP + H+ + 1,2-dihexadecanoyl-sn-glycerol 3-phosphate in the cytosol. diacylglycerol kinase (n-C16:0) (EC 2.7.1.107), encoded by DH52_RS0103295.
- 1,2-Diacyl-sn-glycerol (dihexadec-9-enoyl, n-C16:1) + ATP => ADP + H+ + 1,2-dihexadec-9-enoyl-sn-glycerol 3-phosphate in the cytosol. diacylglycerol kinase (n-C16:1) (EC 2.7.1.107), encoded by DH52_RS0103295.
- 1,2-Diacyl-sn-glycerol (dioctadec-11-enoyl, n-C18:1) + ATP => ADP + H+ + 1,2-dioctadec-11-enoyl-sn-glycerol 3-phosphate in the cytosol. diacylglycerol kinase (n-C18:1) (EC 2.7.1.107), encoded by DH52_RS0103295.
- sn-Glycero-3-phosphocholine + H2O => Choline + Glycerol 3-phosphate + H+ in the cytosol. Glycerophosphodiester Phosphodiesterase (Glycerophosphocholine) (EC 3.1.4.2, 3.1.4.46), encoded by (DH52_RS10955 or DH52_RS06695) or (DH52_RS07565 or DH52_RS14505 or DH52_RS10110).
- 1,2-Dianteisopentadecanoyl-sn-glycerol + ATP => ADP + H+ + 1,2-dianteisopentadecanoyl-sn-glycerol 3-phosphate (12-methyl-tetradecanoyl, anteiso-C15) in the cytosol. anteisopentadecanoyl-Diacylglycerol kinase (EC 2.7.1.107), encoded by DH52_RS0103295.
- 1,2-Diisohexadecanoyl-sn-glycerol + ATP => ADP + H+ + 1,2-diisohexadecanoyl-sn-glycerol 3-phosphate (14-methyl-pentadecanoyl, iso-C16) in the cytosol. isohexadecanoyl-Diacylglycerol kinase (EC 2.7.1.107), encoded by DH52_RS0103295.
- 1,2-Diisopentadecanoyl-sn-glycerol + ATP => ADP + H+ + 1,2-diisopentadecanoyl-sn-glycerol 3-phosphate (13-methyl-tetradecanoyl, iso-C15) in the cytosol. isopentadecanoyl-Diacylglycerol kinase (EC 2.7.1.107), encoded by DH52_RS0103295.
- 1,2-Diisotetradecanoyl-sn-glycerol + ATP => ADP + H+ + 1,2-diisotetradecanoyl-sn-glycerol 3-phosphate (12-methyl-tridecanoyl, iso-C14) in the cytosol. isotetradecanoyl-Diacylglycerol kinase (EC 2.7.1.107), encoded by DH52_RS0103295.
- 1-Acyl-sn-glycero-3-phosphoethanolamine (n-C12:0) + H2O => laurate + sn-Glycero-3-phosphoethanolamine + H+ in the cytosol. Lysophospholipase L1 (2-acylglycerophosphoethanolamine, n-C12:0) (EC 3.1.1.5), encoded by DH52_RS12210 or DH52_RS14755.
- sn-Glycero-3-phosphoethanolamine + H2O => Ethanolamine + Glycerol 3-phosphate + H+ in the cytosol. Glycerophosphodiester phosphodiesterase (Glycerophosphoethanolamine) (EC 3.1.4.46), encoded by (DH52_RS06695 or DH52_RS10955) or (DH52_RS07565 or DH52_RS14505 or DH52_RS10110).
- 1-Acyl-sn-glycero-3-phosphoethanolamine (n-C14:0) + H2O => sn-Glycero-3-phosphoethanolamine + H+ + tetradecanoate (n-C14:0) in the cytosol. Lysophospholipase L1 (2-acylglycerophosphoethanolamine, n-C14:0) (EC 3.1.1.5), encoded by DH52_RS14755 or DH52_RS12210.
- 1-Acyl-sn-glycero-3-phosphoethanolamine (n-C14:1) + H2O => sn-Glycero-3-phosphoethanolamine + H+ + tetradecenoate (n-C14:1) in the cytosol. Lysophospholipase L1 (2-acylglycerophosphoethanolamine, n-C14:1) (EC 3.1.1.5), encoded by DH52_RS12210 or DH52_RS14755.
- 1-Acyl-sn-glycero-3-phosphoethanolamine (n-C16:0) + H2O => sn-Glycero-3-phosphoethanolamine + H+ + Hexadecanoate (n-C16:0) in the cytosol. Lysophospholipase L1 (2-acylglycerophosphoethanolamine, n-C16:0) (EC 3.1.1.5), encoded by DH52_RS12210 or DH52_RS14755.
- 1-Acyl-sn-glycero-3-phosphoethanolamine (n-C16:1) + H2O => sn-Glycero-3-phosphoethanolamine + H+ + Hexadecenoate (n-C16:1) in the cytosol. Lysophospholipase L1 (2-acylglycerophosphoethanolamine, n-C16:1) (EC 3.1.1.5), encoded by DH52_RS14755 or DH52_RS12210.
- 1-Acyl-sn-glycero-3-phosphoethanolamine (n-C18:0) + H2O => sn-Glycero-3-phosphoethanolamine + H+ + octadecanoate (n-C18:0) in the cytosol. Lysophospholipase L1 (2-acylglycerophosphoethanolamine, n-C18:0) (EC 3.1.1.5), encoded by DH52_RS12210 or DH52_RS14755.
- 1-Acyl-sn-glycero-3-phosphoethanolamine (n-C18:1) + H2O => sn-Glycero-3-phosphoethanolamine + H+ + octadecenoate (n-C18:1) in the cytosol. Lysophospholipase L1 (2-acylglycerophosphoethanolamine, n-C18:1) (EC 3.1.1.5), encoded by DH52_RS12210 or DH52_RS14755.
- 1-Acyl-sn-glycero-3-phosphoglycerol (n-C12:0) + H2O => laurate + Glycerophosphoglycerol + H+ in the cytosol. Lysophospholipase L1 (2-acylglycerophosphoglycerol, n-C12:0) (EC 3.1.1.5), encoded by DH52_RS12210 or DH52_RS14755.
- Glycerophosphoglycerol + H2O => Glycerol 3-phosphate + Glycerol + H+ in the cytosol. Glycerophosphodiester phosphodiesterase (Glycerophosphoglycerol) (EC 3.1.4.46), encoded by (DH52_RS06695 or DH52_RS10955) or (DH52_RS07565 or DH52_RS14505 or DH52_RS10110).
- 1-Acyl-sn-glycero-3-phosphoglycerol (n-C14:0) + H2O => Glycerophosphoglycerol + H+ + tetradecanoate (n-C14:0) in the cytosol. Lysophospholipase L1 (2-acylglycerophosphoglycerol, n-C14:0) (EC 3.1.1.5), encoded by DH52_RS12210 or DH52_RS14755.
- 1-Acyl-sn-glycero-3-phosphoglycerol (n-C14:1) + H2O => Glycerophosphoglycerol + H+ + tetradecenoate (n-C14:1) in the cytosol. Lysophospholipase L1 (2-acylglycerophosphoglycerol, n-C14:1) (EC 3.1.1.5), encoded by DH52_RS14755 or DH52_RS12210.
- 1-Acyl-sn-glycero-3-phosphoglycerol (n-C16:0) + H2O => Glycerophosphoglycerol + H+ + Hexadecanoate (n-C16:0) in the cytosol. Lysophospholipase L1 (2-acylglycerophosphoglycerol, n-C16:0) (EC 3.1.1.5), encoded by DH52_RS14755 or DH52_RS12210.
- 1-Acyl-sn-glycero-3-phosphoglycerol (n-C16:1) + H2O => Glycerophosphoglycerol + H+ + Hexadecenoate (n-C16:1) in the cytosol. Lysophospholipase L1 (2-acylglycerophosphoglycerol, n-C16:1) (EC 3.1.1.5), encoded by DH52_RS12210 or DH52_RS14755.
- 1-Acyl-sn-glycero-3-phosphoglycerol (n-C18:0) + H2O => Glycerophosphoglycerol + H+ + octadecanoate (n-C18:0) in the cytosol. Lysophospholipase L1 (2-acylglycerophosphoglycerol, n-C18:0) (EC 3.1.1.5), encoded by DH52_RS12210 or DH52_RS14755.
- 1-Acyl-sn-glycero-3-phosphoglycerol (n-C18:1) + H2O => Glycerophosphoglycerol + H+ + octadecenoate (n-C18:1) in the cytosol. Lysophospholipase L1 (2-acylglycerophosphoglycerol, n-C18:1) (EC 3.1.1.5), encoded by DH52_RS14755 or DH52_RS12210.
- 2-dodecanoyl-sn-glycerol 3-phosphate + H2O => laurate + Glycerol 3-phosphate + 2 H+ in the cytosol. Lysophospholipase L2 (2-acylglycerophosphotidate, n-C12:0) (EC 3.1.1.5), encoded by DH52_RS14755 or DH52_RS12210.
- 2-tetradecanoyl-sn-glycerol 3-phosphate + H2O => Glycerol 3-phosphate + 2 H+ + tetradecanoate (n-C14:0) in the cytosol. Lysophospholipase L2 (2-acylglycerophosphotidate, n-C14:0) (EC 3.1.1.5), encoded by DH52_RS12210 or DH52_RS14755.
- 2-tetradec-7-enoyl-sn-glycerol 3-phosphate + H2O => Glycerol 3-phosphate + 2 H+ + tetradecenoate (n-C14:1) in the cytosol. Lysophospholipase L2 (2-acylglycerophosphotidate, n-C14:1) (EC 3.1.1.5), encoded by DH52_RS14755 or DH52_RS12210.
- 2-hexadecanoyl-sn-glycerol 3-phosphate + H2O => Glycerol 3-phosphate + 2 H+ + Hexadecanoate (n-C16:0) in the cytosol. Lysophospholipase L2 (2-acylglycerophosphotidate, n-C16:0) (EC 3.1.1.5), encoded by DH52_RS14755 or DH52_RS12210.
- 2-hexadec-9-enoyl-sn-glycerol 3-phosphate + H2O => Glycerol 3-phosphate + 2 H+ + Hexadecenoate (n-C16:1) in the cytosol. Lysophospholipase L2 (2-acylglycerophosphotidate, n-C16:1) (EC 3.1.1.5), encoded by DH52_RS14755 or DH52_RS12210.
- 2-octadecanoyl-sn-glycerol 3-phosphate + H2O => Glycerol 3-phosphate + 2 H+ + octadecanoate (n-C18:0) in the cytosol. Lysophospholipase L2 (2-acylglycerophosphotidate, n-C18:0) (EC 3.1.1.5), encoded by DH52_RS12210 or DH52_RS14755.
- 2-octadec-11-enoyl-sn-glycerol 3-phosphate + H2O => Glycerol 3-phosphate + 2 H+ + octadecenoate (n-C18:1) in the cytosol. Lysophospholipase L2 (2-acylglycerophosphotidate, n-C18:1) (EC 3.1.1.5), encoded by DH52_RS12210 or DH52_RS14755.
- 2-Acyl-sn-glycero-3-phosphoethanolamine (n-C12:0) + H2O => laurate + sn-Glycero-3-phosphoethanolamine + H+ in the cytosol. Lysophospholipase L2 (2-acylglycerophosphoethanolamine, n-C12:0) (EC 3.1.1.5), encoded by DH52_RS14755 or DH52_RS12210.
- 2-Acyl-sn-glycero-3-phosphoethanolamine (n-C14:0) + H2O => sn-Glycero-3-phosphoethanolamine + H+ + tetradecanoate (n-C14:0) in the cytosol. Lysophospholipase L2 (2-acylglycerophosphoethanolamine, n-C14:0) (EC 3.1.1.5), encoded by DH52_RS14755 or DH52_RS12210.
- 2-Acyl-sn-glycero-3-phosphoethanolamine (n-C14:1) + H2O => sn-Glycero-3-phosphoethanolamine + H+ + tetradecenoate (n-C14:1) in the cytosol. Lysophospholipase L2 (2-acylglycerophosphoethanolamine, n-C14:1) (EC 3.1.1.5), encoded by DH52_RS12210 or DH52_RS14755.
- 2-Acyl-sn-glycero-3-phosphoethanolamine (n-C16:0) + H2O => sn-Glycero-3-phosphoethanolamine + H+ + Hexadecanoate (n-C16:0) in the cytosol. Lysophospholipase L2 (2-acylglycerophosphoethanolamine, n-C16:0) (EC 3.1.1.5), encoded by DH52_RS12210 or DH52_RS14755.
- 2-Acyl-sn-glycero-3-phosphoethanolamine (n-C16:1) + H2O => sn-Glycero-3-phosphoethanolamine + H+ + Hexadecenoate (n-C16:1) in the cytosol. Lysophospholipase L2 (2-acylglycerophosphoethanolamine, n-C16:1) (EC 3.1.1.5), encoded by DH52_RS12210 or DH52_RS14755.
- 2-Acyl-sn-glycero-3-phosphoethanolamine (n-C18:0) + H2O => sn-Glycero-3-phosphoethanolamine + H+ + octadecanoate (n-C18:0) in the cytosol. Lysophospholipase L2 (2-acylglycerophosphoethanolamine, n-C18:0) (EC 3.1.1.5), encoded by DH52_RS12210 or DH52_RS14755.
- 2-Acyl-sn-glycero-3-phosphoethanolamine (n-C18:1) + H2O => sn-Glycero-3-phosphoethanolamine + H+ + octadecenoate (n-C18:1) in the cytosol. Lysophospholipase L2 (2-acylglycerophosphoethanolamine, n-C18:1) (EC 3.1.1.5), encoded by DH52_RS12210 or DH52_RS14755.
- 2-Acyl-sn-glycero-3-phosphoglycerol (n-C12:0) + H2O => laurate + Glycerophosphoglycerol + H+ in the cytosol. Lysophospholipase L2 (2-acylglycerophosphoglycerol, n-C12:0) (EC 3.1.1.5), encoded by DH52_RS14755 or DH52_RS12210.
- 2-Acyl-sn-glycero-3-phosphoglycerol (n-C14:0) + H2O => Glycerophosphoglycerol + H+ + tetradecanoate (n-C14:0) in the cytosol. Lysophospholipase L2 (2-acylglycerophosphoglycerol, n-C14:0) (EC 3.1.1.5), encoded by DH52_RS14755 or DH52_RS12210.
- 2-Acyl-sn-glycero-3-phosphoglycerol (n-C14:1) + H2O => Glycerophosphoglycerol + H+ + tetradecenoate (n-C14:1) in the cytosol. Lysophospholipase L2 (2-acylglycerophosphoglycerol, n-C14:1) (EC 3.1.1.5), encoded by DH52_RS12210 or DH52_RS14755.
- 2-Acyl-sn-glycero-3-phosphoglycerol (n-C16:0) + H2O => Glycerophosphoglycerol + H+ + Hexadecanoate (n-C16:0) in the cytosol. Lysophospholipase L2 (2-acylglycerophosphoglycerol, n-C16:0) (EC 3.1.1.5), encoded by DH52_RS12210 or DH52_RS14755.
- 2-Acyl-sn-glycero-3-phosphoglycerol (n-C16:1) + H2O => Glycerophosphoglycerol + H+ + Hexadecenoate (n-C16:1) in the cytosol. Lysophospholipase L2 (2-acylglycerophosphoglycerol, n-C16:1) (EC 3.1.1.5), encoded by DH52_RS12210 or DH52_RS14755.
- 2-Acyl-sn-glycero-3-phosphoglycerol (n-C18:0) + H2O => Glycerophosphoglycerol + H+ + octadecanoate (n-C18:0) in the cytosol. Lysophospholipase L2 (2-acylglycerophosphoglycerol, n-C18:0) (EC 3.1.1.5), encoded by DH52_RS14755 or DH52_RS12210.
- 2-Acyl-sn-glycero-3-phosphoglycerol (n-C18:1) + H2O => Glycerophosphoglycerol + H+ + octadecenoate (n-C18:1) in the cytosol. Lysophospholipase L2 (2-acylglycerophosphoglycerol, n-C18:1) (EC 3.1.1.5), encoded by DH52_RS12210 or DH52_RS14755.

Subsystem: Glycerophospholipid metabolism